Peptidoglycan biosynthesis in Mycobacterium abscessus (strain ATCC 19977 / DSM 44196)
Subsystem of Path2Models BMID000000140460, a genome-scale metabolic model of Mycobacterium abscessus (strain ATCC 19977 / DSM 44196). It holds 16 reactions and 23 genes.
The model assigns no subsystems; reactions are grouped by the KEGG pathway of their KEGG reaction, so a group may be only a fragment of its pathway. Arrows are two-way because the pipeline did not curate directions.

- H(+) + UDP-N-acetylmuramoyl-L-alanyl-D-glutamyl-6-carboxy-L-lysyl-D-alanyl-D-alanine + ADP + phosphate ⇌ UDP-N-acetylmuramoyl-L-alanyl-D-gamma-glutamyl-meso-2,6-diaminoheptanedioate(4-) + ATP + D-alanyl-D-alanine in the intracellular. UDP-N-acetylmuramoyl-L-alanyl-D-glutamyl-meso-2,6-diaminoheptanedioate:D-alanyl-D-alanine ligase(ADP-forming) (EC 6.3.2.10, 6.3.2.15), encoded by MAB_RS10245 or MetaCyc_GJTG_2013_MONOMER.
- H(+) + D-alanyl-D-alanine + ADP + phosphate ⇌ 2 D-alanine zwitterion + ATP in the intracellular. D-alanine:D-alanine ligase (ADP-forming) (EC 6.3.2.4), encoded by MAB_RS16650 or MetaCyc_GJTG_3300_MONOMER.
- H(+) + ADP + UDP-N-acetyl-alpha-D-muramoyl-L-alanyl-gamma-D-glutamyl-L-lysyl-D-alanyl-D-alanine + phosphate ⇌ ATP + D-alanyl-D-alanine + UDP-N-acetylmuramoyl-L-alanyl-D-gamma-glutamyl-L-lysine(3-) in the intracellular. UDP-N-acetylmuramoyl-L-alanyl-D-glutamyl-L-lysine:alanyl-D-alanine ligase (ADP-forming) (EC 6.3.2.10), encoded by MAB_RS10245.
- H(+) + ADP + UDP-N-acetylmuramoyl-L-alanyl-D-gamma-glutamyl-L-lysine(3-) + phosphate ⇌ ATP + L-lysinium(1+) + UDP-N-acetylmuramoyl-L-alanyl-D-glutamate(4-) in the intracellular. UDP-N-acetylmuramoyl-L-alanyl-D-glutamate:L-lysine gamma-ligase (ADP-forming) (EC 6.3.2.7), encoded by MetaCyc_GJTG_2012_MONOMER.
- H(+) + UDP-N-acetylmuramoyl-L-alanyl-D-gamma-glutamyl-meso-2,6-diaminoheptanedioate(4-) + ADP + phosphate ⇌ ATP + meso-2,6-diaminopimelic acid dizwitterion + UDP-N-acetylmuramoyl-L-alanyl-D-glutamate(4-) in the intracellular. UDP-N-acetylmuramoyl-L-alanyl-D-glutamate:(L)-meso-2,6-diaminoheptanedioate gamma-ligase (ADP-forming) (EC 6.3.2.13), encoded by MAB_RS10240 or MetaCyc_GJTG_2012_MONOMER.
- H(+) + ADP + phosphate + UDP-N-acetylmuramoyl-L-alanyl-D-glutamate(4-) ⇌ UDP-N-acetylmuramoyl-L-alaninate(3-) + ATP + D-glutamate in the intracellular. UDP-N-acetylmuramoyl-L-alanine:D-glutamate ligase(ADP-forming) (EC 6.3.2.9), encoded by murD or MetaCyc_GJTG_2015_MONOMER.
- H(+) + UDP-N-acetylmuramoyl-L-alaninate(3-) + ADP + phosphate ⇌ ATP + L-alanine zwitterion + UDP-N-acetyl-alpha-D-muramate in the intracellular. UDP-N-acetylmuramate:L-alanine ligase (ADP-forming) (EC 6.3.2.8), encoded by murC or MetaCyc_GJTG_2018_MONOMER.
- H(+) + NADH(2-) + UDP-N-acetyl-3-O-(1-carboxylatovinyl)-alpha-D-glucosamine ⇌ UDP-N-acetyl-alpha-D-muramate + NAD(+) in the intracellular. UDP-N-acetylmuramate:NADP+ oxidoreductase (EC 1.1.1.158), encoded by MAB_RS20615.
- H(+) + UDP-N-acetyl-3-O-(1-carboxylatovinyl)-alpha-D-glucosamine + NADPH ⇌ NADP(+) + UDP-N-acetyl-alpha-D-muramate in the intracellular. UDP-N-acetylmuramate:NADP+ oxidoreductase (EC 1.1.1.158), encoded by MAB_RS20615 or MetaCyc_GJTG_4085_MONOMER.
- H2O + Undecaprenyl diphosphate ⇌ H(+) + ditrans,octacis-undecaprenyl phosphate + phosphate in the intracellular. undecaprenyl-diphosphate phosphohydrolase (EC 3.6.1.27), encoded by MAB_RS10765 or MAB_RS12490 or MetaCyc_GJTG_2120_MONOMER or MetaCyc_GJTG_2464_MONOMER.
- undecaprenyldiphosphonato-N-acetylmuramoyl-L-alanyl-D-gamma-glutamyl-L-lysyl-D-alanyl-D-alanine + UMP(2-) ⇌ UDP-N-acetyl-alpha-D-muramoyl-L-alanyl-gamma-D-glutamyl-L-lysyl-D-alanyl-D-alanine + ditrans,octacis-undecaprenyl phosphate in the intracellular. UDPMurAc(oyl-L-Ala-D-gamma-Glu-L-Lys-D-Ala-D-Ala):undecaprenyl-phosphate phospho-N-acetylmuramoyl-pentapeptide-transferase (EC 2.7.8.13), encoded by mraY.
- UDP-N-acetylmuramoyl-L-alanyl-D-glutamyl-6-carboxy-L-lysyl-D-alanyl-D-alanine + ditrans,octacis-undecaprenyl phosphate ⇌ N-acetylmuramoyl-L-alanyl-D-glutamyl-meso-2,6-diaminopimelyl-D-alanyl-D-alanine-diphosphoundecaprenol + UMP(2-) in the intracellular. UDP-N-acetylmuramoyl-L-alanyl-gamma-D-glutamyl-meso-2,6-diaminopimeloyl-D-alanyl-D-alanine:undecaprenyl-phosphate phospho-N-acetylmuramoyl-pentapeptide-transferase (EC 2.7.8.13), encoded by mraY or MetaCyc_GJTG_2014_MONOMER.
- H(+) + N-acetylmuramoyl-L-alanyl-D-glutamyl-meso-2,6-diaminopimelyl-D-alanyl-D-alanine-diphosphoundecaprenyl-N-acetylglucosamine + UDP ⇌ N-acetylmuramoyl-L-alanyl-D-glutamyl-meso-2,6-diaminopimelyl-D-alanyl-D-alanine-diphosphoundecaprenol + UDP-N-acetyl-alpha-D-glucosamine(2-) in the intracellular. UDP-N-acetyl-D-glucosamine:undecaprenyl-diphospho-N-acetylmuramoyl-L-alanyl-gamma-D-glutamyl-meso-2,6-diaminopimeloyl-D-alanyl-D-alanine 4-beta-N-acetylglucosaminlytransferase (EC 2.4.1.227), encoded by murG or MetaCyc_GJTG_2017_MONOMER.
- UDP-N-acetyl-alpha-D-glucosamine(2-) + phosphoenolpyruvate ⇌ UDP-N-acetyl-3-O-(1-carboxylatovinyl)-alpha-D-glucosamine + phosphate in the intracellular. Phosphoenolpyruvate:UDP-N-acetyl-D-glucosamine 1-carboxyvinyl-transferase (EC 2.5.1.7), encoded by murA or MetaCyc_GJTG_1460_MONOMER.
- H(+) + undecaprenyldiphosphonato-N-acetyl-(N-acetylglucosaminyl)muramoyl-L-alanyl-gamma-D-glutamyl-L-lysyl-D-alanyl-D-alanine + UDP ⇌ undecaprenyldiphosphonato-N-acetylmuramoyl-L-alanyl-D-gamma-glutamyl-L-lysyl-D-alanyl-D-alanine + UDP-N-acetyl-alpha-D-glucosamine(2-) in the intracellular. UDP-N-acetyl-D-glucosamine:N-acetyl-alpha-D-muramyl(oyl-L-Ala-gamma-D-Glu-L-Lys-D-Ala-D-Ala)-diphosphoundecaprenol 4-beta-N-acetylglucosaminlytransferase (EC 2.4.1.227), encoded by murG or MetaCyc_GJTG_2017_MONOMER.
- [GlcNAc-(1->4)-Mur2Ac(oyl-L-Ala-g-D-Glu-A2pm-D-Ala-D-Ala)]n-diphosphoundecaprenol + Undecaprenyl diphosphate ⇌ [GlcNAc-(1->4)-Mur2Ac(oyl-L-Ala-g-D-Glu-A2pm-D-Ala-D-Ala)]n-diphosphoundecaprenol + N-acetylmuramoyl-L-alanyl-D-glutamyl-meso-2,6-diaminopimelyl-D-alanyl-D-alanine-diphosphoundecaprenyl-N-acetylglucosamine in the intracellular. [poly-N-acetyl-D-glucosaminyl-(1->4)-(N-acetyl-D-muramoylpentapeptide)]-diphosphoundecaprenol:[N-acetyl-D-glucosaminyl-(1->4)-N-acetyl-D-muramoylpentapeptide]-diphosphoundecaprenol polysaccharidetransferase (EC 2.4.1.129), encoded by pbpA.